EMBL GEMs Staphylococcus saprophyticus 772 SSAP: Nucleotide Salvage Pathway
Organism: Staphylococcus saprophyticus 772 SSAP
87 reactions and 37 genes.
The model file names no subsystems; reactions are grouped by the subsystem or pathway that their identifiers have in BiGG, VMH, KEGG or MetaCyc, so a group may be only a fragment of its pathway.

reaction | equation | compartment | EC | gene rule | PMID
2',3'-cyclic-nucleotide phosphodiesterase (UMP) (periplasm) | 2',3'-Cyclic UMP + H2O → 3'-UMP + H+ | periplasm | 3.1.4.16 | WP_019467662.1 or WP_048792737.1 | -
3'-nucleotidase (UMP) (periplasm) | 3'-UMP + H2O → Phosphate + Uridine | periplasm | 3.1.3.6 | WP_019467662.1 | -
2',3'-cyclic-nucleotide phosphodiesterase (CMP) (periplasm) | 2',3'-Cyclic CMP + H2O → 3'-cmp + H+ | periplasm | 3.1.4.16 | WP_019467662.1 or WP_048792737.1 | -
3'-nucleotidase (CMP) (periplasm) | 3'-cmp + H2O → Cytidine + Phosphate | periplasm | 3.1.3.6 | WP_019467662.1 or WP_048792737.1 | -
2',3'-cyclic-nucleotide phosphodiesterase (AMP) (periplasm) | 2',3'-Cyclic AMP + H2O → 3'-AMP + H+ | periplasm | 3.1.4.16 | WP_019467662.1 or WP_048792737.1 | -
3'-nucleotidase (AMP) (periplasm) | 3'-AMP + H2O → Adenosine + Phosphate | periplasm | 3.1.3.6 | WP_019467662.1 or WP_048792737.1 | -
2',3'-cyclic-nucleotide phosphodiesterase (GMP) (periplasm) | 2',3'-Cyclic GMP + H2O → 3'-GMP + H+ | periplasm | 3.1.4.16 | WP_019467662.1 or WP_048792737.1 | -
3'-nucleotidase (GMP) (periplasm) | 3'-GMP + H2O → Guanosine + Phosphate | periplasm | 3.1.3.6 | WP_019467662.1 or WP_048792737.1 | -
Adenylate kinase | AMP + ATP ⇌ 2 ADP | cytosol | 2.7.4.3 | WP_048792956.1 | -
ADPribose diphosphatase | ADPribose + H2O → AMP + 2 H+ + Alpha-D-Ribose 5-phosphate | cytosol | 3.6.1.13 | WP_048793633.1 | -
ATP amine hydrolysis (spontaneous) | ATP + H+ + H2O → ITP + Ammonium | cytosol | 3.5.4.18 | none (spontaneous) | -
Nucleoside-triphosphatase (ITP) | H2O + ITP → H+ + IDP + Phosphate | cytosol | 3.6.1.5 | WP_048794102.1 | -
Nucleoside triphosphate pyrophosphorylase (itp) | H2O + ITP → H+ + IMP + Diphosphate | cytosol | 3.6.1.8 | WP_048793335.1 or WP_048794155.1 | -
5'-nucleotidase (IMP) | H2O + IMP → Inosine + Phosphate | cytosol | 3.1.3.5 | WP_048793717.1 | -
Inosine hydrolase | H2O + Inosine → Hypoxanthine + D-Ribose | cytosol | 3.2.2.8 | WP_048794238.1 | -
Hypoxanthine phosphoribosyltransferase (Hypoxanthine) | Hypoxanthine + 5-Phospho-alpha-D-ribose 1-diphosphate → IMP + Diphosphate | cytosol | 2.4.2.8 | WP_048793330.1 | -
Purine-nucleoside phosphorylase (Deoxyinosine) | Deoxyinosine + Phosphate ⇌ 2-Deoxy-D-ribose 1-phosphate + Hypoxanthine | cytosol | 2.4.2.4 | - | -
Deoxyuridine phosphorylase | Deoxyuridine + Phosphate ⇌ 2-Deoxy-D-ribose 1-phosphate + Uracil | cytosol | 2.4.2.4 | WP_048792810.1 or WP_048792812.1 | -
Purine-nucleoside phosphorylase (Deoxyadenosine) | Deoxyadenosine + Phosphate ⇌ 2-Deoxy-D-ribose 1-phosphate + Adenine | cytosol | 2.4.2.1 | WP_048792810.1 | -
Thymidine phosphorylase | Phosphate + Thymidine ⇌ 2-Deoxy-D-ribose 1-phosphate + Thymine | cytosol | 2.4.2.4 | WP_048792812.1 | -
Adenine deaminase | Adenine + H+ + H2O → Hypoxanthine + Ammonium | cytosol | 3.5.4.2 | WP_048793947.1 | -
Adenine phosphoribosyltransferase | Adenine + 5-Phospho-alpha-D-ribose 1-diphosphate → AMP + Diphosphate | cytosol | 2.4.2.8 | WP_048793511.1 | -
Purine-nucleoside phosphorylase (Adenosine) | Adenosine + Phosphate ⇌ Adenine + Alpha-D-Ribose 1-phosphate | cytosol | 2.4.2.1 | WP_048792810.1 | -
Purine-nucleoside phosphorylase (Guanosine) | Guanosine + Phosphate ⇌ Guanine + Alpha-D-Ribose 1-phosphate | cytosol | 2.4.2.15 | - | -
Guanine phosphoribosyltransferase | Guanine + 5-Phospho-alpha-D-ribose 1-diphosphate → GMP + Diphosphate | cytosol | 2.4.2.8 | WP_048793511.1 | -
Guanylate kinase (GMP:ATP) | ATP + GMP ⇌ ADP + GDP | cytosol | 2.7.4.8 | WP_048794116.1 | -
5'-nucleotidase (GMP) | GMP + H2O → Guanosine + Phosphate | cytosol | 3.1.3.5 | WP_019467662.1 or WP_048793717.1 | -
Pyrimidine-nucleoside phosphorylase (uracil) | Phosphate + Uridine ⇌ Alpha-D-Ribose 1-phosphate + Uracil | cytosol | 2.4.2.3 | WP_048792812.1 | -
Uracil phosphoribosyltransferase | 5-Phospho-alpha-D-ribose 1-diphosphate + Uracil → Diphosphate + UMP | cytosol | 2.4.2.9 | WP_048792838.1 or WP_048794128.1 | -
5'-nucleotidase (UMP) | H2O + UMP → Phosphate + Uridine | cytosol | 3.1.3.5 | WP_019467662.1 or WP_048793717.1 or WP_048794148.1 | -
Uridine kinase  ATPUridine | ATP + Uridine → ADP + H+ + UMP | cytosol | 2.7.1.48 | WP_048793534.1 | -
UMP kinase | ATP + UMP ⇌ ADP + UDP | cytosol | 2.7.4.4 | WP_048793649.1 | -
Uridine kinase (GTP:Uridine) | GTP + Uridine → GDP + H+ + UMP | cytosol | 2.7.1.48 | WP_048793534.1 | -
Cytidylate kinase (CMP) | ATP + CMP ⇌ ADP + CDP | cytosol | 2.7.4.25 | WP_048793649.1 | -
Nucleoside-diphosphate kinase (ATP:CDP) | ATP + CDP ⇌ ADP + CTP | cytosol | 2.7.4.6 | WP_048793656.1 | -
Nucleoside-triphosphatase (CTP) | CTP + H2O → CDP + H+ + Phosphate | cytosol | 3.6.1.5 | WP_048794102.1 | -
Ribonucleoside-diphosphate reductase (CDP) | CDP + Reduced thioredoxin → DCDP + H2O + Oxidized thioredoxin | cytosol | 1.17.4.1 | WP_048794161.1 or (WP_048792566.1 and WP_048792567.1) | -
Cytidylate kinase (dCMP) | ATP + DCMP ⇌ ADP + DCDP | cytosol | 2.7.4.25 | WP_048793649.1 | -
Nucleoside-diphosphate kinase (ATP:dCDP) | ATP + DCDP ⇌ ADP + DCTP | cytosol | 2.7.4.6 | WP_048793656.1 | -
Nucleoside triphosphate pyrophosphorylase (dctp) | DCTP + H2O → DCMP + H+ + Diphosphate | cytosol | 3.6.1.65 | WP_048793335.1 | -
5'-nucleotidase (dCMP) | DCMP + H2O → Deoxycytidine + Phosphate | cytosol | 3.1.3.89 | WP_019467662.1 or WP_048792586.1 | -
Nucleoside triphosphate pyrophosphorylase (ctp) | CTP + H2O → CMP + H+ + Diphosphate | cytosol | 3.6.1.8 | WP_048793335.1 | -
Ribonucleoside triphosphate reductase  CTP | CTP + Reduced thioredoxin → DCTP + H2O + Oxidized thioredoxin | cytosol | 1.17.4.2 | WP_048792637.1 | -
GTP amine hydrolysis (spontaneous) | GTP + H+ + H2O → Ammonium + XTP | cytosol | - | none (spontaneous) | -
Nucleoside triphosphate pyrophosphorylase (xtp) | H2O + XTP → H+ + Diphosphate + Xanthosine 5'-phosphate | cytosol | 3.6.1.66 | WP_048794155.1 | -
5'-nucleotidase (XMP) | H2O + Xanthosine 5'-phosphate → Phosphate + Xanthosine | cytosol | 3.1.3.5 | WP_019467662.1 or WP_048793717.1 | -
Xanthosine hydrolase | H2O + Xanthosine → D-Ribose + Xanthine | cytosol | 3.2.2.1 | WP_048794238.1 | -
Xanthine phosphoribosyltransferase | 5-Phospho-alpha-D-ribose 1-diphosphate + Xanthine → Diphosphate + Xanthosine 5'-phosphate | cytosol | 2.4.2.8 | WP_048794493.1 | -
Nucleoside-diphosphate kinase (ATP:GDP) | ATP + GDP ⇌ ADP + GTP | cytosol | 2.7.4.6 | WP_048793656.1 | -
Nucleoside-diphosphate kinase (ATP:UDP) | ATP + UDP ⇌ ADP + UTP | cytosol | 2.7.4.6 | WP_048793656.1 | -
Nucleoside triphosphate pyrophosphorylase (utp) | H2O + UTP → H+ + Diphosphate + UMP | cytosol | 3.6.1.8 | WP_048793335.1 | -
Ribonucleoside triphosphate reductase  UTP | Reduced thioredoxin + UTP → DUTP + H2O + Oxidized thioredoxin | cytosol | 1.17.4.2 | WP_048792637.1 | -
Nucleoside-diphosphate kinase (ATP:dUDP) | ATP + DUDP ⇌ ADP + DUTP | cytosol | 2.7.4.6 | WP_048793656.1 | -
Nicotinate-nucleotide adenylyltransferase | ATP + H+ + Nicotinate D-ribonucleotide ⇌ Deamino-NAD+ + Diphosphate | cytosol | 2.7.7.18 | WP_048793547.1 | -
5'-nucleotidase (dIMP) | DIMP + H2O → Deoxyinosine + Phosphate | cytosol | - | WP_048792586.1 | -
5'-nucleotidase (CMP) | CMP + H2O → Cytidine + Phosphate | cytosol | 3.1.3.91 | WP_019467662.1 or WP_048793717.1 | -
Cytidine deaminase | Cytidine + H+ + H2O → Ammonium + Uridine | cytosol | 3.5.4.5 | WP_048793570.1 | -
Cytidine kinase (GTP) | Cytidine + GTP → CMP + GDP + H+ | cytosol | 2.7.1.48 | WP_048793534.1 | -
5'-nucleotidase (AMP) | AMP + H2O → Adenosine + Phosphate | cytosol | 3.1.3.5 | WP_019467662.1 or WP_048793717.1 | -
Adenosine deaminase | Adenosine + H+ + H2O → Inosine + Ammonium | cytosol | 3.5.4.4 | WP_048792379.1 | -
Adenosine kinase | Adenosine + ATP → ADP + AMP + H+ | cytosol | 2.7.1.74 | WP_048792407.1 | -
Nucleoside-triphosphatase (GTP) | GTP + H2O → GDP + H+ + Phosphate | cytosol | 3.6.5.6 | WP_048794102.1 | -
Nucleoside triphosphate pyrophosphorylase (gtp) | GTP + H2O → GMP + H+ + Diphosphate | cytosol | 3.6.1.8 | WP_048793335.1 | -
Nucleoside triphosphate pyrophosphorylase (atp) | ATP + H2O → AMP + H+ + Diphosphate | cytosol | 3.6.1.8 | WP_048793335.1 | -
Ribonucleoside-diphosphate reductase (ADP) | ADP + Reduced thioredoxin → DADP + H2O + Oxidized thioredoxin | cytosol | 1.17.4.1 | WP_048794161.1 or (WP_048792566.1 and WP_048792567.1) | -
Deoxyadenylate kinase | ATP + DAMP ⇌ ADP + DADP | cytosol | 2.7.4.3 | WP_048793666.1 | -
Nucleoside-diphosphate kinase (ATP:dADP) | ATP + DADP ⇌ ADP + DATP | cytosol | 2.7.4.6 | WP_048793656.1 | -
Nucleoside triphosphate pyrophosphorylase (datp) | DATP + H2O → DAMP + H+ + Diphosphate | cytosol | 3.6.1.19 | WP_048793335.1 | -
5'-nucleotidase (dAMP) | DAMP + H2O → Deoxyadenosine + Phosphate | cytosol | 3.1.3.89 | WP_019467662.1 or WP_048792586.1 | -
Deoxyadenosine deaminase | Deoxyadenosine + H+ + H2O → Deoxyinosine + Ammonium | cytosol | 3.5.4.4 | WP_048792379.1 | -
Ribonucleoside-diphosphate reductase (GDP) | GDP + Reduced thioredoxin → DGDP + H2O + Oxidized thioredoxin | cytosol | 1.17.4.1 | WP_048794161.1 or (WP_048792566.1 and WP_048792567.1) | -
Deoxyguanylate kinase (dGMP:ATP) | ATP + DGMP ⇌ ADP + DGDP | cytosol | 2.7.4.8 | WP_048794116.1 | -
Nucleoside-diphosphate kinase (ATP:dGDP) | ATP + DGDP ⇌ ADP + DGTP | cytosol | 2.7.4.6 | WP_048793656.1 | -
Nucleoside triphosphate pyrophosphorylase (dgtp) | DGTP + H2O → DGMP + H+ + Diphosphate | cytosol | 3.6.1.19 | WP_048793335.1 | -
5'-nucleotidase (dGMP) | DGMP + H2O → Deoxyguanosine + Phosphate | cytosol | 3.1.3.89 | WP_019467662.1 or WP_048792586.1 | -
Ribonucleoside-diphosphate reductase (UDP) | Reduced thioredoxin + UDP → DUDP + H2O + Oxidized thioredoxin | cytosol | 1.17.4.1 | WP_048794161.1 or (WP_048792566.1 and WP_048792567.1) | -
Uridylate kinase (dUMP) | ATP + DUMP ⇌ ADP + DUDP | cytosol | 2.7.4.9 | WP_048794065.1 | -
Ribonucleoside triphosphate reductase  ATP | ATP + Reduced thioredoxin → DATP + H2O + Oxidized thioredoxin | cytosol | 1.17.4.2 | WP_048792637.1 | -
Ribonucleoside triphosphate reductase  GTP | GTP + Reduced thioredoxin → DGTP + H2O + Oxidized thioredoxin | cytosol | 1.17.4.2 | WP_048792637.1 | -
DTMP kinase | ATP + DTMP ⇌ ADP + DTDP | cytosol | 2.7.4.9 | WP_048793358.1 | -
Nucleoside-diphosphate kinase (ATP:dTDP) | ATP + DTDP ⇌ ADP + DTTP | cytosol | 2.7.4.6 | WP_048793656.1 | -
Nucleoside triphosphate pyrophosphorylase (dttp) | DTTP + H2O → DTMP + H+ + Diphosphate | cytosol | 3.6.1.19 | WP_048793335.1 | -
5'-nucleotidase (dTMP) | DTMP + H2O → Phosphate + Thymidine | cytosol | 3.1.3.89 | WP_019467662.1 or WP_048792586.1 or WP_048794148.1 | -
Thymidine kinase (ATP:thymidine) | ATP + Thymidine → ADP + DTMP + H+ | cytosol | 2.7.1.21 | WP_048792831.1 | -
Deoxyuridine kinase (ATP:Deoxyuridine) | ATP + Deoxyuridine → ADP + DUMP + H+ | cytosol | 2.7.1.21 | WP_048792831.1 | -
5'-nucleotidase (dUMP) | DUMP + H2O → Deoxyuridine + Phosphate | cytosol | 3.1.3.89 | WP_019467662.1 or WP_048792586.1 or WP_048794148.1 | -
Thymidylate synthase | DUMP + 5,10-Methylenetetrahydrofolate → 7,8-Dihydrofolate + DTMP | cytosol | 2.1.1.45 | WP_048793192.1 or WP_077460978.1 | -